Cardiolipin Biosynthesis CL(i-12:0/a-15:0/i-14:0/i-12:0) (SMP0049917, PW050825)

Organism: Homo sapiens
Category: Disease

Description:
Cardiolipin (CL) is an important component of the inner mitochondrial membrane where it constitutes about 20% of the total lipid composition. It is essential for the optimal function of numerous enzymes that are involved in mitochondrial energy metabolism. (Wikipedia) Cardiolipin biosynthesis occurs mainly in the mitochondria, but there also exists an alternative synthesis route for CDP-diacylglycerol that takes place in the endoplasmic reticulum. This second route may supplement this pathway. All membrane-localized enzymes are coloured dark green in the image. First, dihydroxyacetone phosphate (or glycerone phosphate) from glycolysis is used by the cytosolic enzyme glycerol-3-phosphate dehydrogenase [NAD(+)] to synthesize sn-glycerol 3-phosphate. Second, the mitochondrial outer membrane enzyme glycerol-3-phosphate acyltransferase esterifies an acyl-group to the sn-1 position of sn-glycerol 3-phosphate to form 1-acyl-sn-glycerol 3-phosphate (lysophosphatidic acid or LPA). Third, the enzyme 1-acyl-sn-glycerol-3-phosphate acyltransferase converts LPA into phosphatidic acid (PA or 1,2-diacyl-sn-glycerol 3-phosphate) by esterifying an acyl-group to the sn-2 position of the glycerol backbone. PA is then transferred to the inner mitochondrial membrane to continue cardiolipin synthesis. Fourth, magnesium-dependent phosphatidate cytidylyltransferase catalyzes the conversion of PA into CDP-diacylglycerol. Fifth, CDP-diacylglycerol--glycerol-3-phosphate 3-phosphatidyltransferase synthesizes phosphatidylglycerophosphate (PGP). Sixth, phosphatidylglycerophosphatase and protein-tyrosine phosphatase dephosphorylates PGP to form phosphatidylglycerol (PG). Last, cardiolipin synthase catalyzes the synthesis of cardiolipin by transferring a phosphatidyl group from a second CDP-diacylglycerol to PG. It requires a divalent metal cation cofactor. Newly synthesized cardiolipins undergo remodeling, a process carried out by the enzyme tafazzin. A mutated tafazzin gene disrupts this post-synthetic remodeling and causes Barth syndrome (BTHS), an X-linked human disease (PMID: 16973164). BTHS patients seem to lack acyl specificity and consequently, many potential cardiolipin species can exist (PMID: 16226238).

Proteins:
Phosphatidate cytidylyltransferase 2 (CDS2, O95674); Cardiolipin synthase (CRLS1, Q9UJA2); CDP-diacylglycerol--glycerol-3-phosphate 3-phosphatidyltransferase, mitochondrial (PGS1, Q32NB8); Glycerol-3-phosphate acyltransferase 1, mitochondrial (GPAM, Q9HCL2); Glycerol-3-phosphate dehydrogenase [NAD(+)], cytoplasmic (GPD1, P21695); Phosphatidylglycerophosphatase and protein-tyrosine phosphatase 1 (PTPMT1, Q8WUK0); 1-acyl-sn-glycerol-3-phosphate acyltransferase epsilon (AGPAT5, Q9NUQ2)

Metabolites:
Anteisopentadecanoyl-CoA; CDP-DG(i-12:0/a-15:0); CDP-DG(i-14:0/i-12:0); CL(i-12:0/a-15:0/i-14:0/i-12:0); Coenzyme A; Cytidine monophosphate; Cytidine triphosphate; Dihydroxyacetone phosphate; Glycerol 3-phosphate; Hydrogen Ion; Isododecanoyl-CoA; LPA(i-12:0/0:0); NAD; NADH; PA(i-12:0/a-15:0); PG(i-12:0/a-15:0); PGP(i-12:0/a-15:0); Phosphate; Pyrophosphate; Water

Reactions:
1. NADH + Dihydroxyacetone phosphate + Hydrogen Ion => NAD + Glycerol 3-phosphate; enzyme: Glycerol-3-phosphate dehydrogenase [NAD(+)], cytoplasmic (GPD1)
2. Isododecanoyl-CoA + Glycerol 3-phosphate => Coenzyme A + LPA(i-12:0/0:0); enzyme: Glycerol-3-phosphate acyltransferase 1, mitochondrial (GPAM)
3. LPA(i-12:0/0:0) + Anteisopentadecanoyl-CoA => Coenzyme A + PA(i-12:0/a-15:0); enzyme: 1-acyl-sn-glycerol-3-phosphate acyltransferase epsilon (AGPAT5)
4. Cytidine triphosphate + PA(i-12:0/a-15:0) => CDP-DG(i-12:0/a-15:0) + Pyrophosphate; enzyme: Phosphatidate cytidylyltransferase 2 (CDS2); EC 2.7.7.41
5. CDP-DG(i-12:0/a-15:0) + Glycerol 3-phosphate => Cytidine monophosphate + PGP(i-12:0/a-15:0); enzyme: CDP-diacylglycerol--glycerol-3-phosphate 3-phosphatidyltransferase, mitochondrial (PGS1); EC 2.7.8.5
6. Water + PGP(i-12:0/a-15:0) => PG(i-12:0/a-15:0) + Phosphate; enzyme: Phosphatidylglycerophosphatase and protein-tyrosine phosphatase 1 (PTPMT1)
7. CDP-DG(i-14:0/i-12:0) + PG(i-12:0/a-15:0) => Cytidine monophosphate + CL(i-12:0/a-15:0/i-14:0/i-12:0); enzyme: Cardiolipin synthase (CRLS1)

Linked pathways:
Glycolysis via Dihydroxyacetone phosphate

References:
PMID 16678169, PMID 21173190, PMID 22409430, PMID 18238778, PMID 16460752, PMID 24549054, PMID 7772607, PMID 14702039, PMID 17974005